Results_151006_Aerobic_0.25_iMM904_NADcorrected_1127_FTHFLm_g_m_n_c (tlawrence3/Tasmanian-Devil): Phospholipid Biosynthesis
Organism: Saccharomyces cerevisiae S288C
16 reactions and 16 genes.
The model file names no subsystems; reactions are grouped by the subsystem or pathway that their identifiers have in BiGG, VMH, KEGG or MetaCyc, so a group may be only a fragment of its pathway.

1. Acyldihydroxyacetonephosphate reductase  yeast specific
   1 Acyl glycerone 3 phosphate yeast specific => 1 Acyl sn glycerol 3 phosphate  (cytosol)
   Genes: AYR1

2. CDP Diacylglycerol synthetase  yeast specific  mitochondrial
   CMP + Phosphatidate yeast specific <=> CDPdiacylglycerol yeast specific  (mitochondrion)
   Genes: CDS1

3. Diacylglycerol cholinephosphotransferase  yeast specific
   1 2 Diacylglycerol yeast specific + CDPcholine => CMP + Phosphatidylcholine yeast specific  (cytosol)
   Genes: CPT1 or EPT1

4. Diacylglycerol pyrophosphate phosphatase  yeast specific
   Phosphatidate yeast specific => 1 2 Diacylglycerol yeast specific  (cytosol)
   Genes: LPP1 or DPP1

5. Ethanolaminephosphotransferase  yeast specific
   1 2 Diacylglycerol yeast specific + CDPethanolamine <=> CMP + phosphatidylethanolamine yeast specific  (cytosol)
   Genes: EPT1

6. Phosphatidylethanolamine N methyltransferase  yeast specific
   S Adenosyl L methionine + phosphatidylethanolamine yeast specific => S Adenosyl L homocysteine + Phosphatidyl N methylethanolamine yeast specific  (cytosol)
   Genes: CHO2

7. Methylene fatty acyl phospholipid synthase  yeast specific
   S Adenosyl L methionine + Phosphatidyl N methylethanolamine yeast specific => S Adenosyl L homocysteine + Phosphatidyl N dimethylethanolamine  (cytosol)
   Genes: OPI3

8. Phosphatidyl N methylethanolamine N methyltransferase  yeast specific
   S Adenosyl L methionine + Phosphatidyl N dimethylethanolamine => S Adenosyl L homocysteine + Phosphatidylcholine yeast specific  (cytosol)
   Genes: OPI3

9. CDP Diacylglycerol synthetase  yeast specific
   CMP + Phosphatidate yeast specific <=> CDPdiacylglycerol yeast specific  (cytosol)
   Genes: CDS1

10. Phosphatidylinositol synthase  yeast specific
   CDPdiacylglycerol yeast specific + myo_Inositol => CMP + phosphatidyl 1D myo inositol yeast specific  (cytosol)
   Genes: PIS1

11. Lipid phosphate phosphatase  yeast specific
   diacylglycerol pyrophosphate yeast specific => Phosphatidate yeast specific  (cytosol)
   Genes: DPP1 or LPP1

12. Phosphatidate kinase  yeast specific
   Phosphatidate yeast specific => diacylglycerol pyrophosphate yeast specific  (cytosol)

13. 1 phosphatidylinositol 3 5 bisphosphate 5 phosphatase  yeast specific
   1 Phosphatidyl D myo inositol 3 5 bisphosphate yeast specific => phosphatidyl 1D myo 3 inositol yeast specific  (cytosol)
   Genes: INP52 or INP53 or SAC1

14. Phosphatidylinositol 3 phosphate 5 kinase  yeast specfic
   phosphatidyl 1D myo 3 inositol yeast specific => 1 Phosphatidyl D myo inositol 3 5 bisphosphate yeast specific  (cytosol)
   Genes: FAB1

15. 1 phosphatidylinositol 4 5 bisphosphate 5 phosphatase  yeast specific
   1 Phosphatidyl D myo inositol 4 5 bisphosphate yeast specific => phosphatidyl 1D myo 4 inositol yeast specific  (cytosol)
   Genes: INP52 or INP53 or INP54 or INP51

16. Phosphatidylinositol 4 phosphate 5 kinase  yeast specfic
   phosphatidyl 1D myo 4 inositol yeast specific => 1 Phosphatidyl D myo inositol 4 5 bisphosphate yeast specific  (cytosol)
   Genes: MSS4

Genes: AYR1, CPT1, EPT1, LPP1, DPP1, CDS1, OPI3, CHO2, INP52, INP53, SAC1, FAB1, INP54, INP51, MSS4, PIS1